One subsystem of AGORA2 Enterococcus faecalis B3031, a genome-scale metabolic model of Enterococcus faecalis B3031, version 2.01: 174 reactions and 180 genes (part 2 of 2).

81. Glycyl-L-phenylalanine transport via ABC system
   ATP [cytosol] + Glycylphenylalanine [extracellular space] + H2O [cytosol] → ADP [cytosol] + Glycylphenylalanine [cytosol] + H+ [cytosol] + phosphate [cytosol]
   Genes: (SA7_RS08375 or SA7_RS18855) or (SA7_RS18845 or SA7_RS08365) or (SA7_RS18860 or SA7_RS08370) or (SA7_RS19925 or SA7_RS12680 or SA7_RS09170 or SA7_RS20440 or SA7_RS16690 or SA7_RS18715 or SA7_RS11370 or SA7_RS04470 or SA7_RS07895 or SA7_RS18520 or SA7_RS18840 or SA7_RS08350)
   MetaNetX MNXR29610

82. Glycyl-L-proline transport via ABC system
   ATP [cytosol] + Glycylproline [extracellular space] + H2O [cytosol] → ADP [cytosol] + Glycylproline [cytosol] + H+ [cytosol] + phosphate [cytosol]
   Genes: (SA7_RS08375 or SA7_RS18855) or (SA7_RS18845 or SA7_RS08365) or (SA7_RS18860 or SA7_RS08370) or (SA7_RS08350 or SA7_RS18520 or SA7_RS07895 or SA7_RS18840 or SA7_RS20440 or SA7_RS16690 or SA7_RS18715 or SA7_RS04470 or SA7_RS11370 or SA7_RS12680 or SA7_RS19925 or SA7_RS09170)
   MetaNetX MNXR27780

83. Glycyl-L-tyrosine transport via ABC system
   ATP [cytosol] + Glycyl-L-tyrosine [extracellular space] + H2O [cytosol] → ADP [cytosol] + Glycyl-L-tyrosine [cytosol] + H+ [cytosol] + phosphate [cytosol]
   Genes: (SA7_RS18855 or SA7_RS08375) or (SA7_RS08365 or SA7_RS18845) or (SA7_RS08370 or SA7_RS18860) or (SA7_RS20440 or SA7_RS16690 or SA7_RS18715 or SA7_RS11370 or SA7_RS04470 or SA7_RS19925 or SA7_RS09170 or SA7_RS12680 or SA7_RS08350 or SA7_RS07895 or SA7_RS18520 or SA7_RS18840)
   MetaNetX MNXR29611

84. Glycine Reversible Transport via Proton Symport
   Glycine [extracellular space] + H+ [extracellular space] ⇌ Glycine [cytosol] + H+ [cytosol]
   Genes: 1157361.3.1063_7.peg
   MetaNetX MNXR100368

85. guanine transport in via proton symport
   Guanine [extracellular space] + H+ [extracellular space] → Guanine [cytosol] + H+ [cytosol]

86. H2O Transport via Diffusion
   H2O [extracellular space] ⇌ H2O [cytosol]
   MetaNetX MNXR98641

87. Heme transport via ABC system, EC 3.6.3.41
   ATP [cytosol] + H2O [cytosol] + Protoheme [extracellular space] → ADP [cytosol] + H+ [cytosol] + Protoheme [cytosol] + phosphate [cytosol]
   MetaNetX MNXR76153

88. Mercury (Hg+2) ABC transporter
   ATP [cytosol] + H2O [cytosol] + Hg2+ [cytosol] → ADP [cytosol] + H+ [cytosol] + Hg2+ [extracellular space] + phosphate [cytosol]
   Genes: SA7_RS16230 or SA7_RS10825 or SA7_RS07670 or SA7_RS08195
   MetaNetX MNXR2956

89. L-histidine reversible transport via proton symport
   H+ [extracellular space] + L-histidine [extracellular space] ⇌ H+ [cytosol] + L-histidine [cytosol]
   MetaNetX MNXR2972

90. Hydroxymethylpyrimidine transport via ABC
   4-Amino-5-hydroxymethyl-2-methylpyrimidine [extracellular space] + ATP [cytosol] + H2O [cytosol] → 4-Amino-5-hydroxymethyl-2-methylpyrimidine [cytosol] + ADP [cytosol] + H+ [cytosol] + phosphate [cytosol]
   Genes: 1157361.3.1885.peg

91. Hypoxanthine Transport
   Hypoxanthine [extracellular space] ⇌ Hypoxanthine [cytosol]
   Genes: SA7_RS09010 or SA7_RS17995
   MetaNetX MNXR100749

92. L-isoleucine reversible transport via proton symport
   H+ [extracellular space] + L-isoleucine [extracellular space] ⇌ H+ [cytosol] + L-isoleucine [cytosol]
   Genes: SA7_RS05100
   MetaNetX MNXR3095

93. Lactulose transport via proton symport
   H+ [extracellular space] + Lactulose [extracellular space] ⇌ H+ [cytosol] + Lactulose [cytosol]

94. lactose transport via ABC system (import)
   ATP [cytosol] + H2O [cytosol] + Lactose [extracellular space] → ADP [cytosol] + H+ [cytosol] + Lactose [cytosol] + phosphate [cytosol]
   MetaNetX MNXR3207

95. L-leucine reversible transport via proton symport
   H+ [extracellular space] + L-leucine [extracellular space] ⇌ H+ [cytosol] + L-leucine [cytosol]
   Genes: SA7_RS05100
   MetaNetX MNXR3223

96. L-lysine reversible transport via proton symport
   H+ [extracellular space] + L-lysine [extracellular space] ⇌ H+ [cytosol] + L-lysine [cytosol]
   Genes: 1157361.3.236_25.peg
   MetaNetX MNXR3355

97. L-Lactate Reversible Transport via Proton Symport
   H+ [extracellular space] + L-lactate [extracellular space] ⇌ H+ [cytosol] + L-lactate [cytosol]
   MetaNetX MNXR101277

98. maltohexaose transport via ABC system
   ATP [cytosol] + H2O [cytosol] + Maltohexaose [extracellular space] → ADP [cytosol] + H+ [cytosol] + Maltohexaose [cytosol] + phosphate [cytosol]
   Genes: SA7_RS10555 or SA7_RS10550 or SA7_RS10560
   MetaNetX MNXR55687

99. Maltotriose transport via ABC system, EC 3.6.3
   ATP [cytosol] + H2O [cytosol] + maltotriose [extracellular space] → ADP [cytosol] + H+ [cytosol] + maltotriose [cytosol] + phosphate [cytosol]
   Genes: SA7_RS10560 and unknown gene and SA7_RS10555 and SA7_RS10550
   MetaNetX MNXR55689

100. maltose transport via ABC system, EC 3.6.3.19
   ATP [cytosol] + H2O [cytosol] + Maltose [extracellular space] → ADP [cytosol] + H+ [cytosol] + Maltose [cytosol] + phosphate [cytosol]
   Genes: (SA7_RS14745 and SA7_RS14740 and SA7_RS14750) or SA7_RS08505 or (SA7_RS10550 and SA7_RS10555 and SA7_RS10560)
   MetaNetX MNXR3403

101. maltose transport via PEP:Pyr PTS
   Maltose [extracellular space] + Phosphoenolpyruvate [cytosol] → Maltose 6-phosphate [cytosol] + Pyruvate [cytosol]
   Genes: (SA7_RS08600 or SA7_RS04305) and unknown gene and SA7_RS07445 and (SA7_RS08600 or SA7_RS04305)
   MetaNetX MNXR3404

102. L-malate reversible transport via proton symport
   H+ [extracellular space] + L-malate [extracellular space] ⇌ H+ [cytosol] + L-malate [cytosol]
   MetaNetX MNXR3409

103. mannose transport via ABC transporter
   ATP [cytosol] + H2O [cytosol] + D-Mannose [extracellular space] → ADP [cytosol] + H+ [cytosol] + D-Mannose [cytosol] + phosphate [cytosol]

104. D-mannose transport via PEP:Pyr PTS
   D-Mannose [extracellular space] + Phosphoenolpyruvate [cytosol] → D-Mannose 6-phosphate [cytosol] + Pyruvate [cytosol]
   Genes: (SA7_RS13425 or SA7_RS18465 or SA7_RS19330 or SA7_RS04280) or ((SA7_RS13430 or SA7_RS19325 or SA7_RS04275 or SA7_RS18470) and (SA7_RS04265 or SA7_RS13435 or SA7_RS18475 or SA7_RS04270 or SA7_RS20670 or SA7_RS06205) and SA7_RS07445 and unknown gene and (SA7_RS13440 or SA7_RS18485 or SA7_RS04270))
   MetaNetX MNXR3429

105. L-methionyl-L-alanine transport via ABC system
   ATP [cytosol] + H2O [cytosol] + L-methionyl-L-alanine [extracellular space] → ADP [cytosol] + H+ [cytosol] + L-methionyl-L-alanine [cytosol] + phosphate [cytosol]
   Genes: (SA7_RS18855 or SA7_RS08375) or (SA7_RS18845 or SA7_RS08365) or (SA7_RS18860 or SA7_RS08370) or (SA7_RS18840 or SA7_RS07895 or SA7_RS18520 or SA7_RS08350 or SA7_RS19925 or SA7_RS09170 or SA7_RS12680 or SA7_RS11370 or SA7_RS04470 or SA7_RS16690 or SA7_RS18715 or SA7_RS20440)
   MetaNetX MNXR79907

106. D-methionine transport via ABC system
   ATP [cytosol] + H2O [cytosol] + D-Methionine [extracellular space] → ADP [cytosol] + H+ [cytosol] + D-Methionine [cytosol] + phosphate [cytosol]
   Genes: unknown gene and (SA7_RS15805 or SA7_RS14050) and (SA7_RS15800 or SA7_RS19255 or SA7_RS14045)
   MetaNetX MNXR3489

107. L-methionine S-oxide transport via ABC system
   ATP [cytosol] + H2O [cytosol] + L-Methionine Sulfoxide [extracellular space] → ADP [cytosol] + H+ [cytosol] + L-Methionine Sulfoxide [cytosol] + phosphate [cytosol]
   Genes: (SA7_RS19255 or SA7_RS14045 or SA7_RS15800) and (SA7_RS15805 or SA7_RS14050) and unknown gene
   MetaNetX MNXR3496

108. L-methionine R-oxide transport via ABC system
   ATP [cytosol] + H2O [cytosol] + L-methionine-R-sulfoxide [extracellular space] → ADP [cytosol] + H+ [cytosol] + L-methionine-R-sulfoxide [cytosol] + phosphate [cytosol]
   Genes: unknown gene and (SA7_RS14045 or SA7_RS19255 or SA7_RS15800) and (SA7_RS15805 or SA7_RS14050)
   MetaNetX MNXR27805

109. L-methionine transport via ABC system
   ATP [cytosol] + H2O [cytosol] + L-methionine [extracellular space] → ADP [cytosol] + H+ [cytosol] + L-methionine [cytosol] + phosphate [cytosol]
   Genes: 1157361.3.2062_28.peg or 1157361.3.2064_26.peg or 1157361.3.3015_23.peg
   MetaNetX MNXR3503

110. Menaquinone Secretion/ Uptake (Menaquinone 8)
   Menaquinone 8 [cytosol] ⇌ Menaquinone 8 [extracellular space]

111. mannitol transport via PEP:Pyr PTS
   D-Mannitol [extracellular space] + Phosphoenolpyruvate [cytosol] → D-Mannitol 1-phosphate [cytosol] + Pyruvate [cytosol]
   Genes: (SA7_RS05980 or SA7_RS05960) and (SA7_RS05970 or SA7_RS05985) and SA7_RS07445 and (SA7_RS05980 or SA7_RS05960) and unknown gene
   MetaNetX MNXR38088

112. manganese transport via ABC system, EC 3.6.3.35
   ATP [cytosol] + H2O [cytosol] + Mn2+ [extracellular space] → ADP [cytosol] + H+ [cytosol] + Mn2+ [cytosol] + phosphate [cytosol]
   Genes: (SA7_RS06790 or SA7_RS14015) and unknown gene and (SA7_RS06795 or SA7_RS14020) and (SA7_RS14025 or SA7_RS06800)
   MetaNetX MNXR19986

113. manganese transport in via proton symport
   H+ [extracellular space] + Mn2+ [extracellular space] → H+ [cytosol] + Mn2+ [cytosol]
   Genes: SA7_RS13190 or SA7_RS09155
   MetaNetX MNXR69476

114. Menaquinone 7 secretion
   Menaquinone 7 [cytosol] → Menaquinone 7 [extracellular space]

115. Transport of Thf, Extracellular
   5-Methyltetrahydrofolate [cytosol] → 5-Methyltetrahydrofolate [extracellular space]

116. Nicotinic acid transport in via ABC transporter
   ATP [cytosol] + H2O [cytosol] + Nicotinate [extracellular space] → ADP [cytosol] + H+ [cytosol] + Nicotinate [cytosol] + phosphate [cytosol]
   Genes: 1157361.3.906.peg

117. Sodium Proton Antiporter (H:Na Is 1:1)
   H+ [extracellular space] + Sodium [cytosol] ⇌ H+ [cytosol] + Sodium [extracellular space]
   Genes: (SA7_RS05430 or SA7_RS11655) or ((SA7_RS05430 or SA7_RS11655) and unknown gene)
   MetaNetX MNXR101803

118. Transport of Ammonium ion, EC 3.2.1.18
   Ammonium [extracellular space] ⇌ Ammonium [cytosol]
   MetaNetX MNXR82602

119. NMN permease
   NMN [extracellular space] → NMN [cytosol]
   Genes: 1157361.3.717_8.peg
   MetaNetX MNXR3830

120. O2 transport in via diffusion
   O2 [extracellular space] → O2 [cytosol]

121. Lead (Pb+2) ABC transporter
   ATP [cytosol] + H2O [cytosol] + Lead [cytosol] → ADP [cytosol] + H+ [cytosol] + Lead [extracellular space] + phosphate [cytosol]
   Genes: SA7_RS10825 or SA7_RS16230 or SA7_RS08195 or SA7_RS07670
   MetaNetX MNXR94339

122. phosphate transport via ABC system, EC 3.6.3.27
   ATP [cytosol] + H2O [cytosol] + phosphate [extracellular space] → ADP [cytosol] + H+ [cytosol] + 2 phosphate [cytosol]
   Genes: (SA7_RS12510 or SA7_RS12515) and SA7_RS12520 and SA7_RS12525 and (SA7_RS12530 or SA7_RS12270)
   MetaNetX MNXR4293

123. Transport of Orthophosphate, EC 3.2.1.18
   H+ [extracellular space] + phosphate [extracellular space] ⇌ H+ [cytosol] + phosphate [cytosol]
   Genes: SA7_RS15545
   MetaNetX MNXR4295

124. Pantothenate transport via ECF transporter
   ATP [cytosol] + H2O [cytosol] + (R)-Pantothenate [extracellular space] → ADP [cytosol] + H+ [cytosol] + phosphate [cytosol] + (R)-Pantothenate [cytosol]

125. Diphosphate export via proton symport
   H+ [cytosol] + Diphosphate [cytosol] → H+ [extracellular space] + Diphosphate [extracellular space]
   Genes: SA7_RS15545
   MetaNetX MNXR29077

126. L-proline transport via ABC system
   ATP [cytosol] + H2O [cytosol] + L-proline [extracellular space] → ADP [cytosol] + H+ [cytosol] + phosphate [cytosol] + L-proline [cytosol]
   Genes: SA7_RS07265 or SA7_RS07270
   MetaNetX MNXR4453

127. Putrescine-ABC transport, EC 3.6.3.31
   ATP [cytosol] + H2O [cytosol] + Putrescine [extracellular space] → ADP [cytosol] + H+ [cytosol] + phosphate [cytosol] + Putrescine [cytosol]
   Genes: (SA7_RS09930 or SA7_RS16350) and unknown gene and (SA7_RS09945 or SA7_RS16340) and (SA7_RS09935 or SA7_RS16345) and unknown genes and (SA7_RS09940 or SA7_RS16355)
   MetaNetX MNXR29076

128. Pyridoxamine transport via ECF transporter
   ATP [cytosol] + H2O [cytosol] + Pyridoxamine [extracellular space] → ADP [cytosol] + H+ [cytosol] + phosphate [cytosol] + Pyridoxamine [cytosol]

129. Pyridoxine transport via ECF transporter
   ATP [cytosol] + H2O [cytosol] + Pyridoxine [extracellular space] → ADP [cytosol] + H+ [cytosol] + phosphate [cytosol] + Pyridoxine [cytosol]

130. Pyridoxal transport via ECF transporter
   ATP [cytosol] + H2O [cytosol] + Pyridoxal [extracellular space] → ADP [cytosol] + H+ [cytosol] + phosphate [cytosol] + Pyridoxal [cytosol]

131. Ubiquinone-8 uptake via ABC transporter
   ATP [cytosol] + H2O [cytosol] + Ubiquinone-8 [extracellular space] → ADP [cytosol] + H+ [cytosol] + phosphate [cytosol] + Ubiquinone-8 [cytosol]

132. beta-glucuronidase reaction product export R406
   R406 [cytosol] → R406 [extracellular space]

133. R788 (Fostamatinib) transport in via proton symport
   H+ [extracellular space] + R788 (Fostamatinib) [extracellular space] → H+ [cytosol] + R788 (Fostamatinib) [cytosol]

134. riboflavin transport in via proton symport
   H+ [extracellular space] + Riboflavin [extracellular space] → H+ [cytosol] + Riboflavin [cytosol]
   Genes: SA7_RS11495

135. Postulated Transport Reaction
   Riboflavin [extracellular space] ⇌ Riboflavin [cytosol]
   Genes: 1157361.3.1321.peg
   MetaNetX MNXR104033

136. salicin transport via PEP:Pyr PTS
   Phosphoenolpyruvate [cytosol] + Salicin [extracellular space] → Pyruvate [cytosol] + Salicin 6-phosphate [cytosol]
   Genes: unknown gene and (SA7_RS16110 or SA7_RS11810 or SA7_RS05310) and (SA7_RS05310 or SA7_RS11810 or SA7_RS16110) and (SA7_RS05310 or SA7_RS11810 or SA7_RS16110) and SA7_RS07445
   MetaNetX MNXR55898

137. D sorbitol transport via PEPPyr PTS
   Phosphoenolpyruvate [cytosol] + D-glucitol [extracellular space] → Pyruvate [cytosol] + D-Sorbitol 6-phosphate [cytosol]
   Genes: unknown gene and SA7_RS04030 and SA7_RS07445 and SA7_RS04035 and SA7_RS04040
   MetaNetX MNXR4785

138. L-serine reversible transport via proton symport
   H+ [extracellular space] + L-serine [extracellular space] ⇌ H+ [cytosol] + L-serine [cytosol]
   MetaNetX MNXR104352

139. sulfate transport in via proton symport
   H+ [extracellular space] + sulfate [extracellular space] ⇌ H+ [cytosol] + sulfate [cytosol]
   Genes: SA7_RS08420 or SA7_RS18340
   MetaNetX MNXR4870

140. spermidine transport via ABC system, EC 3.6.3.31
   ATP [cytosol] + H2O [cytosol] + Spermidine [extracellular space] → ADP [cytosol] + H+ [cytosol] + phosphate [cytosol] + Spermidine [cytosol]
   Genes: (SA7_RS09930 or SA7_RS16350) and unknown gene and (SA7_RS16340 or SA7_RS09945) and (SA7_RS16345 or SA7_RS09935) and unknown genes and (SA7_RS16355 or SA7_RS09940)
   MetaNetX MNXR29075

141. succinate transport via proton symport
   H+ [extracellular space] + Succinate [extracellular space] ⇌ H+ [cytosol] + Succinate [cytosol]
   MetaNetX MNXR4949

142. sucrose transport via PEP:Pyr PTS, EC 2.7.1.69
   Phosphoenolpyruvate [cytosol] + Sucrose [extracellular space] → Pyruvate [cytosol] + Sucrose 6-phosphate [cytosol]
   Genes: (SA7_RS15510 or SA7_RS11780 or SA7_RS06650) and (SA7_RS15510 or SA7_RS11780 or SA7_RS06650) and SA7_RS07445 and unknown gene
   MetaNetX MNXR4963

143. Tetrahydrofolate secretion
   5,6,7,8-Tetrahydrofolate [cytosol] → 5,6,7,8-Tetrahydrofolate [extracellular space]

144. thiamine transport via ABC system
   ATP [cytosol] + H2O [cytosol] + Thiamin [extracellular space] → ADP [cytosol] + H+ [cytosol] + phosphate [cytosol] + Thiamin [cytosol]
   Genes: 1157361.3.2878.peg
   MetaNetX MNXR5051

145. Thiamine Transport in via Proton Antiport
   H+ [cytosol] + Thiamin [extracellular space] ⇌ H+ [extracellular space] + Thiamin [cytosol]
   Genes: SA7_RS19600
   MetaNetX MNXR104829

146. L-threonine reversible transport via proton symport
   H+ [extracellular space] + L-threonine [extracellular space] ⇌ H+ [cytosol] + L-threonine [cytosol]
   MetaNetX MNXR5067

147. Trimethylamine N-oxide transport via proton symport, reversible
   H+ [extracellular space] + Trimethylamine N-oxide [extracellular space] ⇌ H+ [cytosol] + Trimethylamine N-oxide [cytosol]

148. Trimethylamine transport via proton symport, reversible
   H+ [extracellular space] + trimethylamine [extracellular space] ⇌ H+ [cytosol] + trimethylamine [cytosol]

149. trehalose transport via PEP:Pyr PTS, EC 2.7.1.69
   Phosphoenolpyruvate [cytosol] + Trehalose [extracellular space] → Pyruvate [cytosol] + alpha,alpha-Trehalose 6-phosphate [cytosol]
   Genes: unknown gene and SA7_RS14700 and SA7_RS07445 and SA7_RS14700
   MetaNetX MNXR5126

150. L-tryptophan reversible transport via proton symport
   H+ [extracellular space] + L-tryptophan [extracellular space] ⇌ H+ [cytosol] + L-tryptophan [cytosol]
   MetaNetX MNXR5145

151. Tyramine transport in via proton symport reversible
   H+ [extracellular space] + Tyramine [extracellular space] ⇌ H+ [cytosol] + Tyramine [cytosol]

152. L-tyrosine reversible transport via proton symport
   H+ [extracellular space] + L-tyrosine [extracellular space] ⇌ H+ [cytosol] + L-tyrosine [cytosol]
   Genes: 1157361.3.616.peg
   MetaNetX MNXR5180

153. uracil transport in via proton symport
   H+ [extracellular space] + uracil [extracellular space] → H+ [cytosol] + uracil [cytosol]
   Genes: SA7_RS19600 or SA7_RS12345

154. L-valine reversible transport via proton symport
   H+ [extracellular space] + L-valine [extracellular space] ⇌ H+ [cytosol] + L-valine [cytosol]
   Genes: SA7_RS05100
   MetaNetX MNXR5323

155. xanthine transport in via proton symport
   H+ [extracellular space] + Xanthine [extracellular space] → H+ [cytosol] + Xanthine [cytosol]
   Genes: 1157361.3.2209.peg

156. zinc transport via ABC system, EC 3.6.3.5
   ATP [cytosol] + H2O [cytosol] + Zinc [extracellular space] → ADP [cytosol] + H+ [cytosol] + phosphate [cytosol] + Zinc [cytosol]
   Genes: SA7_RS04445 and SA7_RS04440 and SA7_RS04450
   MetaNetX MNXR5385

157. Major Facilitator (Mfs) Tcdb:2.A.18.6.3
   L-glutamate [extracellular space] + Sodium [extracellular space] → L-glutamate [cytosol] + Sodium [cytosol]
   Genes: SA7_RS05870

158. Major Facilitator(MFS) TCDB:2.A.1.14.6
   Chloride [extracellular space] ⇌ Chloride [cytosol]
   Genes: SA7_RS18355
   MetaNetX MNXR1218

159. 7-Aminoclonazepam transport, reversible, hypothetical reaction
   7-Aminoclonazepam [extracellular space] ⇌ 7-Aminoclonazepam [cytosol]

160. 7-Amino Nitrozepam transport, reversible, hypothetical reaction
   7-Amino Nitrozepam [extracellular space] ⇌ 7-Amino Nitrozepam [cytosol]

161. Chloramphenicol transport, reversible, hypothetical reaction
   Chloramphenicol [extracellular space] ⇌ Chloramphenicol [cytosol]

162. Clonazepam transport, reversible, hypothetical reaction
   Clonazepam [extracellular space] ⇌ Clonazepam [cytosol]

163. Nitrosochloramphenicol transport, reversible, hypothetical reaction
   Nitrosochloramphenicol [extracellular space] ⇌ Nitrosochloramphenicol [cytosol]

164. Nitrazepam transport, reversible, hypothetical reaction
   Nitrazepam, Benzalin, Neozepam [extracellular space] ⇌ Nitrazepam, Benzalin, Neozepam [cytosol]

165. Copper transport via ABC system, EC 3.6.3.4
   ATP [cytosol] + Cu2+ [extracellular space] + H2O [cytosol] → ADP [cytosol] + Cu2+ [cytosol] + H+ [cytosol] + phosphate [cytosol]
   Genes: SA7_RS16230 or SA7_RS10825 or SA7_RS05440 or SA7_RS07670 or SA7_RS08195
   MetaNetX MNXR19990

166. Copper export via ATPase, EC 3.6.3, 3.6.3.4
   ATP [cytosol] + Cu2+ [cytosol] + H2O [cytosol] → ADP [cytosol] + Cu2+ [extracellular space] + H+ [cytosol] + phosphate [cytosol]
   Genes: SA7_RS08195 or SA7_RS05440 or SA7_RS07670 or SA7_RS10825 or SA7_RS16230
   MetaNetX MNXR19990

167. H+/K+ Gastric/Non-Gastric P-ATPase And ABC ATPase, EC 3.6.3.10, 3.6.3.12
   ATP [cytosol] + H2O [cytosol] + potassium [extracellular space] → ADP [cytosol] + H+ [extracellular space] + potassium [cytosol] + phosphate [cytosol]
   Genes: SA7_RS06745 or SA7_RS06740 or SA7_RS06750
   MetaNetX MNXR100657

168. potassium transport via uniport reversible (facilitated diffusion)
   potassium [extracellular space] ⇌ potassium [cytosol]
   MetaNetX MNXR3189

169. potassium proton antiporter irreversible
   H+ [extracellular space] + potassium [cytosol] → H+ [cytosol] + potassium [extracellular space]
   Genes: SA7_RS05425 or SA7_RS17570

170. ammonium transport out via K+ antiport
   potassium [cytosol] + Ammonium [extracellular space] → potassium [extracellular space] + Ammonium [cytosol]
   Genes: SA7_RS06640
   MetaNetX MNXR83450

171. magnesium transport via ABC system, EC 3.6.3.2
   ATP [cytosol] + H2O [cytosol] + magnesium [extracellular space] → ADP [cytosol] + H+ [cytosol] + magnesium [cytosol] + phosphate [cytosol]
   MetaNetX MNXR3513

172. magnesium transport in/out via permease (no H+)
   magnesium [cytosol] ⇌ magnesium [extracellular space]
   Genes: SA7_RS08735
   MetaNetX MNXR3516

173. D-ribose transport out via ABC system
   ATP [cytosol] + H2O [cytosol] + D-ribose [cytosol] → ADP [cytosol] + H+ [cytosol] + phosphate [cytosol] + D-ribose [extracellular space]
   Genes: unknown gene and SA7_RS18135 and unknown genes
   MetaNetX MNXR69860

174. D-ribose transport via ABC system, EC 3.6.3.17
   ATP [cytosol] + H2O [cytosol] + D-ribose [extracellular space] → ADP [cytosol] + H+ [cytosol] + phosphate [cytosol] + D-ribose [cytosol]
   Genes: (unknown gene and SA7_RS18135 and unknown genes or SA7_RS18130
   MetaNetX MNXR69860

Subsystem: Transport, extracellular